One subsystem of 1122125.13 (emmamglass/ProbioticsAndWomensHealth), a genome-scale metabolic model of Inquilinus limosus DSM 16000: 6 reactions and 1 gene.
The model file names no subsystems; reactions are grouped by the subsystem or pathway that their identifiers have in BiGG, VMH, KEGG or MetaCyc, so a group may be only a fragment of its pathway.
Gene identifiers with a prefix, such as htq:FRZ44_49080, appear to be sequence matches in KEGG and can belong to other species.

1. 2-(2'-methylthio)ethylmalate hydroxymutase, EC 5.4.4.-
   2-(2'-Methylthio)ethylmalate <-> 3-(2'-Methylthio)ethylmalate  (cytosol)
   Genes: htq:FRZ44_49080

2. 2-(3'-methylthio)heptylmalate hydroxymutase, EC 5.4.4.-
   2-(7'-Methylthio)heptylmalate <-> 3-(7'-Methylthio)heptylmalate  (cytosol)
   Genes: htq:FRZ44_49080

3. 2-(3'-methylthio)butylmalate hydroxymutase, EC 5.4.4.-
   2-(4'-Methylthio)butylmalate <-> 3-(4'-Methylthio)butylmalate  (cytosol)
   Genes: htq:FRZ44_49080

4. 2-(3'-methylthio)pentylmalate hydroxymutase, EC 5.4.4.-
   2-(5'-Methylthio)pentylmalate <-> 3-(5'-Methylthio)pentylmalate  (cytosol)
   Genes: htq:FRZ44_49080

5. 2-(3'-methylthio)hexylmalate hydroxymutase, EC 5.4.4.-
   2-(6'-Methylthio)hexylmalate <-> 3-(6'-Methylthio)hexylmalate  (cytosol)
   Genes: htq:FRZ44_49080

6. 2-(3'-methylthio)propylmalate hydroxymutase, EC 5.4.4.-
   2-(3'-Methylthio)propylmalate <-> 3-(3'-Methylthio)propylmalate  (cytosol)
   Genes: htq:FRZ44_49080

Subsystem: Glucosinolate biosynthesis